Cardiolipin Biosynthesis CL(16:0/16:0/18:4(6Z,9Z,12Z,15Z)/18:4(6Z,9Z,12Z,15Z)) (SMP0301390)

Organism: Mus musculus
Category: Metabolite Pathway / Metabolic

Summary:
Cardiolipin (CL) is an important component of the inner mitochondrial membrane where it constitutes about 20% of the total lipid composition. It is essential for the optimal function of numerous enzymes that are involved in mitochondrial energy metabolism (Wikipedia). Cardiolipin biosynthesis occurs mainly in the mitochondria, but there also exists an alternative synthesis route for CDP-diacylglycerol that takes place in the endoplasmic reticulum. This second route may supplement this pathway. All membrane-localized enzymes are coloured dark green in the image. First, dihydroxyacetone phosphate (or glycerone phosphate) from glycolysis is used by the cytosolic enzyme glycerol-3-phosphate dehydrogenase [NAD(+)] to synthesize sn-glycerol 3-phosphate. Second, the mitochondrial outer membrane enzyme glycerol-3-phosphate acyltransferase esterifies an acyl-group to the sn-1 position of sn-glycerol 3-phosphate to form 1-acyl-sn-glycerol 3-phosphate (lysophosphatidic acid or LPA). Third, the enzyme 1-acyl-sn-glycerol-3-phosphate acyltransferase converts LPA into phosphatidic acid (PA or 1,2-diacyl-sn-glycerol 3-phosphate) by esterifying an acyl-group to the sn-2 position of the glycerol backbone. PA is then transferred to the inner mitochondrial membrane to continue cardiolipin synthesis. Fourth, magnesium-dependent phosphatidate cytidylyltransferase catalyzes the conversion of PA into CDP-diacylglycerol. Fifth, CDP-diacylglycerol--glycerol-3-phosphate 3-phosphatidyltransferase synthesizes phosphatidylglycerophosphate (PGP). Sixth, phosphatidylglycerophosphatase and protein-tyrosine phosphatase dephosphorylates PGP to form phosphatidylglycerol (PG). Last, cardiolipin synthase catalyzes the synthesis of cardiolipin by transferring a phosphatidyl group from a second CDP-diacylglycerol to PG. It requires a divalent metal cation cofactor.

Proteins:
Glycerol-3-phosphate dehydrogenase [NAD(+)], cytoplasmic (Gpd1, P13707); Glycerol-3-phosphate dehydrogenase [NAD(+)], cytoplasmic (Gpd1, Q5DTS5); 1-Acyl-sn-glycerol-3-phosphate acyltransferase epsilon (Agpat5, Q9D1E8); 1-acyl-sn-glycerol-3-phosphate acyltransferase epsilon (Agpat5, Q8CGN6); Phosphatidate cytidylyltransferase 2 (Cds2, Q99L43); Phosphatidate cytidylyltransferase 2 (Cds2, Q6NSU1); CDP-diacylglycerol--glycerol-3-phosphate 3-phosphatidyltransferase, mitochondrial (Pgs1, Q8BHF7); CDP-diacylglycerol--glycerol-3-phosphate 3-phosphatidyltransferase, mitochondrial (Pgs1, Q8R4R7); Phosphatidylglycerophosphatase and protein-tyrosine phosphatase 1 (Ptpmt1, Q66GT5); Phosphatidylglycerophosphatase and protein-tyrosine phosphatase 1 (Ptpmt1, Q9D622); Glycerol-3-phosphate acyltransferase; Cardiolipin synthase

Genes in the diagram:
Gpam, Crls1

Metabolites:
CDP-DG(14:0/14:0); CDP-DG(16:0/14:0); Coenzyme A; Cytidine monophosphate; Cytidine triphosphate; Dihydroxyacetone phosphate; Glycerol 3-phosphate; Hydrogen Ion; LysoPA(16:0/0:0); NAD; NADH; Oleoyl-CoA; PA(16:0/14:0); PG(16:0/16:0); PGP(16:0/14:0); Phosphate; Pyrophosphate; Tetradecanoyl-CoA ; Water

Reactions among these elements:
1. Dihydroxyacetone phosphate + NADH => Glycerol 3-phosphate + NAD; catalysed by Glycerol-3-phosphate dehydrogenase [NAD(+)], cytoplasmic (Gpd1)

References:
PMID 3027100, PMID 3755721, PMID 3015943, PMID 1721057, PMID 16682971, PMID 16141072